SRR9219934.asm1 (Gibbons-Lab/2021_microbiome_course_data): Cofactor and Prosthetic Group Metabolism
Organism: an organism or community that the file does not name
22 reactions and 28 genes.
The model file names no subsystems; reactions are grouped by the subsystem or pathway that their identifiers have in BiGG, VMH, KEGG or MetaCyc, so a group may be only a fragment of its pathway.

- 2-Amino-4-hydroxy-6-(erythro-1,2,3-trihydroxypropyl)dihydropteridine triphosphate + 3 H2O → Dihydroneopterin + 2 H+ + 3 Phosphate in the cytosol. Alkaline phosphatase (Dihydroneopterin), encoded by k141_206_111.
- GTP + 3 H2O → 2 5 Diamino 6 hydroxy 4 5 phosphoribosylamino pyrimidine + Formate + 2 H+ + Diphosphate in the cytosol. GTP cyclohydrolase II, encoded by k141_136_37.
- ATP + GTP → AMP + Guanosine 3'-diphosphate 5'-triphosphate + H+ in the cytosol. ATP:GTP 3'-diphosphotransferase (EC 2.7.6.5), encoded by k141_149_7.
- 4-Amino-5-hydroxymethyl-2-methylpyrimidine + ATP → 4-Amino-2-methyl-5-phosphomethylpyrimidine + ADP + H+ in the cytosol. Hydroxymethylpyrimidine kinase (ATP), encoded by k141_194_150.
- 6-hydroxymethyl dihydropterin + ATP → 6-hydroxymethyl-dihydropterin pyrophosphate + AMP + H+ in the cytosol. 6-hydroxymethyl-dihydropterin pyrophosphokinase, encoded by k141_40_59.
- ATP + H+ + Lipoate → Lipoyl-AMP + Diphosphate in the cytosol. Lipoate-ATP adenylate transferase, encoded by k141_40_217.
- H2O + NMN → Phosphate + N Ribosylnicotinamide in the cytosol. Nicotinamide ribonucleotide phosphohydrolase, encoded by k141_2_111.
- Phosphate + N Ribosylnicotinamide ⇌ Nicotinamide + Alpha-D-Ribose 1-phosphate + H+ in the cytosol. Purine-nucleoside phosphorylase, encoded by k141_40_219.
- Nicotinate D-ribonucleoside + Phosphate ⇌ Nicotinate + Alpha-D-Ribose 1-phosphate + H+ in the cytosol. Nucleotide phosphatase, encoded by k141_40_219.
- Beta-Alanine + ATP + (R)-Pantoate → AMP + (R)-Pantothenate + Diphosphate + H+ in the cytosol. Pantothenate synthase, encoded by k141_40_67.
- D-4'-Phosphopantothenate + CTP + L-Cysteine → N-((R)-4-Phosphopantothenoyl)-L-cysteine + CMP + Diphosphate + H+ in the cytosol. Phosphopantothenate-cysteine ligase, encoded by k141_149_18.
- ATP + Pyridoxal → ADP + Pyridoxal 5'-phosphate + H+ in the cytosol. Pyridoxal kinase, encoded by k141_194_150.
- 4-(1-D-Ribitylamino)-5-aminouracil + 3,4-dihydroxy-2-butanone 4-phosphate → 6,7-Dimethyl-8-(1-D-ribityl)lumazine + 2 H2O + Phosphate in the cytosol. Riboflavin synthase, encoded by k141_206_79.
- Fe2+ + Staphyloferrin A ⇌ Iron bound extracellular staphyloferrin A in the extracellular space. Staphyloferrin A Mediated Iron Acquisition, encoded by k141_31_199 and k141_31_200 and k141_31_201.
- Fe2+ + Staphyloferrin B ⇌ Iron bound extracellular staphyloferrin B in the extracellular space. Staphyloferrin B Mediated Iron Acquisition, encoded by k141_31_199 and k141_31_200 and k141_31_201.
- 2 Superoxide anion + 2 H+ → Hydrogen peroxide + O2 in the cytosol. Superoxide dismutase, encoded by k141_2_37.
- Hydrogen peroxide + Reduced thioredoxin → 2 H2O + Oxidized thioredoxin in the cytosol. Hydrogen peroxide reductase (thioredoxin) (EC 1.11.1.15, 1.11.1.16), encoded by k141_169_100 or k141_31_183 or k141_60_15 or (k141_100_6 and k141_170_28) or (k141_170_28 and k141_60_15) or (k141_170_28 and k141_66_14) or (k141_31_183 and k141_60_15) or (k141_100_6 and k141_31_182 and k141_31_183) or (k141_31_182 and k141_31_183 and k141_60_15).
- ATP + L-Cysteine + 1-deoxy-D-xylulose 5-phosphate + L-Tyrosine → 4-Hydroxy-benzyl alcohol + 4-Methyl-5-(2-phosphoethyl)-thiazole + L-Alanine + AMP + CO2 + H2O + Diphosphate + H+ in the cytosol. Thiazole phosphate synthesis, encoded by k141_1_82.
- 2 S-Adenosyl-L-methionine + Uroporphyrinogen III → 2 S-Adenosyl-L-homocysteine + Dihydrosirohydrochlorin + H+ in the cytosol. Uroporphyrinogen methyltransferase, encoded by k141_39_183.
- GcvH N6-(lipoyl)lysine + Glycine + H+ → CO2 + S-Aminomethyldihydrolipoylprotein (gcvH) in the cytosol. Glycine-cleavage complex, encoded by k141_165_82 and k141_165_83.
- S-Aminomethyldihydrolipoylprotein (gcvH) + 5,6,7,8-Tetrahydrofolate → Dihydrolipolprotein (gcvH) + 5,10-Methylenetetrahydrofolate + Ammonium in the cytosol. Glycine cleavage complex, encoded by k141_165_81 and k141_165_82.
- Dihydrolipolprotein (gcvH) + NAD+ ⇌ GcvH N6-(lipoyl)lysine + H+ + NADH in the cytosol. Glycine-cleavage complex, encoded by k141_165_82 and k141_40_85.

Genes: k141_206_111, k141_165_82, k141_165_83, k141_165_81, k141_40_85, k141_136_37, k141_149_7, k141_194_150, k141_40_59, k141_40_217, k141_2_111, k141_40_219, k141_40_67, k141_149_18, k141_206_79, k141_31_199, k141_31_200, k141_31_201, k141_2_37, k141_169_100, k141_31_183, k141_60_15, k141_100_6, k141_170_28, k141_66_14, k141_31_182, k141_1_82, k141_39_183